Amino acids and related molecules in an organism or community that the file does not name
Subsystem of SRR9205791.asm1 (Gibbons-Lab/2021_microbiome_course_data), a genome-scale metabolic model of an organism or community that the file does not name. It holds 18 reactions and 12 genes.
The model file names no subsystems; reactions are grouped by the subsystem or pathway that their identifiers have in BiGG, VMH, KEGG or MetaCyc, so a group may be only a fragment of its pathway.

1. Tetrahydrodipicolinate acetyltransferase, EC 2.3.1.-, 2.3.1.89
   Acetyl-CoA + H2O + 2,3,4,5-Tetrahydrodipicolinate ⇌ N Acetyl L 2 amino 6 oxopimelate + Coenzyme A  (cytosol)

2. Acetyl L L diaminopimelate aminotransferase
   N Acetyl L 2 amino 6 oxopimelate + L-Glutamate → N6 Acetyl LL 2 6 diaminopimelate + 2-Oxoglutarate  (cytosol)
   Genes: k141_2_6

3. N6 acetyl LL 2 6 diaminoheptanedioate amidohydrolase
   N6 Acetyl LL 2 6 diaminopimelate + H2O ⇌ LL-2,6-Diaminoheptanedioate + Acetate  (cytosol)

4. Histidinol phosphate transaminase, EC 2.6.1.9
   L-Glutamate + 3-(Imidazol-4-yl)-2-oxopropyl phosphate ⇌ 2-Oxoglutarate + L-Histidinol phosphate  (cytosol)
   Genes: k141_56_109

5. Dihydroxy acid dehydratase  2 3 dihydroxy 3 methylpentanoate
   (R)-2,3-Dihydroxy-3-methylpentanoate → R 2 Oxo 3 methylpentanoate + H2O  (cytosol)
   Genes: k141_114_134

6. Isoleucine dehydrogenase, EC 1.4.1.20, 1.4.1.9
   H2O + L-Isoleucine + Nicotinamide adenine dinucleotide ⇌ R 2 Oxo 3 methylpentanoate + H+ + Nicotinamide adenine dinucleotide - reduced + Ammonium  (cytosol)

7. Imidazole glycerol 3 phosphate synthase, EC 2.4.2.-, 4.1.3.-
   L-Glutamine + 5-[(5-phospho-1-deoxyribulos-1-ylamino)methylideneamino]-1-(5-phosphoribosyl)imidazole-4-carboxamide → 5-Amino-1-(5-Phospho-D-ribosyl)imidazole-4-carboxamide + D-erythro-1-(Imidazol-4-yl)glycerol 3-phosphate + L-Glutamate + H+  (cytosol)
   Genes: k141_16_35 or (k141_16_35 and k141_16_37)

8. Imidazoleglycerol phosphate dehydratase, EC 4.2.1.19
   D-erythro-1-(Imidazol-4-yl)glycerol 3-phosphate → H2O + 3-(Imidazol-4-yl)-2-oxopropyl phosphate  (cytosol)
   Genes: k141_56_110

9. Imidazolonepropionase, EC 3.5.2.7
   4-Imidazolone-5-propanoate + H2O → N-Formimidoyl-L-glutamate  (cytosol)
   Genes: k141_24_17

10. L methionine S oxide reductase  trdrd, EC 1.8.4.13, 1.8.4.14
   L Methionine S oxide + Reduced thioredoxin → H2O + L-Methionine + Oxidized thioredoxin  (cytosol)
   Genes: k141_29_13

11. L methionine R oxide  H2O2
   Hydrogen peroxide + L-Methionine → H2O + L methionine R oxide  (cytosol)
   Genes: k141_29_13

12. L methionine R oxide reductase  trdrd
   L methionine R oxide + Reduced thioredoxin → H2O + L-Methionine + Oxidized thioredoxin  (cytosol)
   Genes: k141_29_13

13. Phosphoribosyl AMP cyclohydrolase, EC 3.5.4.19
   H2O + 1-(5-Phosphoribosyl)-AMP → 1-(5-Phosphoribosyl)-5-[(5-phosphoribosylamino)methylideneamino]imidazole-4-carboxamide  (cytosol)
   Genes: k141_16_34

14. 5 deoxyribos 5 ylhomocysteinase, EC 4.4.1.21
   H2O + S-Ribosyl-L-homocysteine → L-Homocysteine + D-Ribose  (cytosol)

15. Sulfinoalanine decarboxylase, EC 4.1.1.15, 4.1.1.29
   L-Cysteate + H+ → CO2 + Taurine  (cytosol)

16. O succinylhomoserine lyase  methanethiol, EC 4.2.99.9
   Methanethiol + O-Succinyl-L-homoserine → H+ + L-Methionine + Succinate  (cytosol)
   Genes: k141_50_29

17. Tryptophanase  L cysteine, EC 4.4.1.1, 4.4.1.28, 4.4.1.8
   L-Cysteine + H2O → Hydrogen sulfide + Ammonium + Pyruvate  (cytosol)
   Genes: k141_42_22

18. 2 keto 4 methylthiobutyrate transamination
   2-keto-4-methylthiobutyrate + L-Aspartate → L-Methionine + Oxaloacetate  (cytosol)
   Genes: k141_51_101

Genes: k141_2_6, k141_114_134, k141_56_109, k141_16_35, k141_16_37, k141_56_110, k141_24_17, k141_29_13, k141_16_34, k141_50_29, k141_42_22, k141_51_101